One subsystem of . (ModelSEED/MicrobiomeNotebooks), a genome-scale metabolic model of Hungatella hathewayi DSM 13479: 13 reactions and 13 genes.
The model file names no subsystems; reactions are grouped by the subsystem or pathway that their identifiers have in BiGG, VMH, KEGG or MetaCyc, so a group may be only a fragment of its pathway.

reaction | equation | compartment | EC | gene rule | PMID
(R)-2,3-Dihydroxy-3-methylpentanoate:NADP+ oxidoreductase (isomerizing) | NADP + 2,3-Dihydroxy-3-methylvalerate <-> NADPH + H+ + (R)-3-Hydroxy-3-methyl-2-oxopentanoate | cytosol | 1.1.1.86 | AJJCMD_15960 or AJJCMD_15960 or AJJCMD_15960 | -
(S)-2-Aceto-2-hydroxybutanoate:NADP+ oxidoreductase (isomerizing) | 2-Aceto-2-hydroxybutanoate <-> (R)-3-Hydroxy-3-methyl-2-oxopentanoate | cytosol | 1.1.1.86, 5.4.99.3 | AJJCMD_15960 or AJJCMD_15960 or AJJCMD_15960 | -
3-Isopropylmalate hydro-lyase | 3-Isopropylmalate <-> H2O + 2-Isopropylmaleate | cytosol | 4.2.1.33 | AJJCMD_15945 and AJJCMD_15940 | -
2-Isopropylmalate hydro-lyase | 2-Isopropylmalate <-> H2O + 2-Isopropylmaleate | cytosol | 4.2.1.33 | AJJCMD_15940 or AJJCMD_15945 | -
3-Isopropylmalate:NAD+ oxidoreductase | NAD + 3-Isopropylmalate <-> NADH + H+ + 2-isopropyl-3-oxosuccinate | cytosol | 1.1.1.85 | AJJCMD_26080 | -
2-Oxo-4-methyl-3-carboxypentanoate decarboxylation | H+ + 2-isopropyl-3-oxosuccinate -> CO2 + 4MOP | cytosol | - | - | -
(R)-2,3-Dihydroxy-3-methylpentanoate hydro-lyase | 2,3-Dihydroxy-3-methylvalerate -> H2O + 3MOP | cytosol | 4.2.1.9 | AJJCMD_16675 or AJJCMD_23175 or AJJCMD_26075 or AJJCMD_28145 | -
(2R,3S)-3-methylmalate:NAD+ oxidoreductase | NADH + CO2 + 2-Oxobutyrate <-> NAD + D-erythro-3-Methylmalate | cytosol | 1.1.1.85 | AJJCMD_26080 | -
(R)-2,3-Dihydroxy-3-methylbutanoate:NADP+ oxidoreductase (isomerizing) | NADP + 2,3-Dihydroxy-isovalerate <-> NADPH + H+ + 2-Oxo-3-hydroxyisovalerate | cytosol | 1.1.1.86 | AJJCMD_15960 or AJJCMD_15960 or AJJCMD_15960 | -
pyruvate:2-oxobutanoate acetaldehydetransferase (decarboxylating) | Pyruvate + H+ + 2-Oxobutyrate -> CO2 + 2-Aceto-2-hydroxybutanoate | cytosol | 2.2.1.6 | (AJJCMD_15965 or AJJCMD_18610) and (AJJCMD_18605 or AJJCMD_26070) | -
pyruvate:pyruvate acetaldehydetransferase (decarboxylating) | 2 Pyruvate + H+ -> CO2 + (2S)-2-hydroxy-2-methyl-3-oxobutanoate | cytosol | 2.2.1.6, 4.1.3.18 | (AJJCMD_15965 or AJJCMD_18610) and (AJJCMD_18605 or AJJCMD_26070) | -
(R)-2,3-Dihydroxy-3-methylbutanoate hydro-lyase | (2R)-2,3-dihydroxy-3-methylbutanoate -> H2O + 3-Methyl-2-oxobutanoate | cytosol | 4.2.1.9 | AJJCMD_16675 or AJJCMD_23175 or AJJCMD_26075 or AJJCMD_28145 | -
acetyl-CoA:3-methyl-2-oxobutanoate C-acetyltransferase (thioester-hydrolysing, carboxymethyl-forming) | H2O + Acetyl-CoA + 3-Methyl-2-oxobutanoate -> CoA + H+ + 2-Isopropylmalate | cytosol | 2.3.3.13, 4.1.3.12 | AJJCMD_27495 | -

Genes: AJJCMD_27495, AJJCMD_15960, AJJCMD_15945, AJJCMD_15940, AJJCMD_26080, AJJCMD_16675, AJJCMD_23175, AJJCMD_26075, AJJCMD_28145, AJJCMD_15965, AJJCMD_18610, AJJCMD_18605, AJJCMD_26070

Subsystem: Valine, leucine and isoleucine biosynthesis